# Carbon metabolism - Pieris rapae (cabbage white)
KEGG pathway prap01200
Organism: Pieris rapae (cabbage white) (Eukaryotes > Animals > Insects > Lepidoptera)
Genes are placed on KEGG's reference pathway by orthology. The organism may not use every step.
Class: Pathway map

[Pentose phosphate pathway (Pentose phosphate cycle) (module M00004, complete in this genome)]
Step 1: beta-D-Glucose 6-phosphate => D-Glucono-1,5-lactone 6-phosphate. beta-D-Glucose 6-phosphate + NADP+ <=> D-Glucono-1,5-lactone 6-phosphate + NADPH + H+ (R02736, EC 1.1.1.363, 1.1.1.49). Catalysed by glucose-6-phosphate 1-dehydrogenase: Zw (110998747). Alternatively: beta-D-Glucose 6-phosphate + NAD+ <=> D-Glucono-1,5-lactone 6-phosphate + NADH + H+ (R10907, EC 1.1.1.363). Catalysed by glucose-6-phosphate 1-dehydrogenase: Zw.
Step 2: D-Glucono-1,5-lactone 6-phosphate => 6-Phospho-D-gluconate. D-Glucono-1,5-lactone 6-phosphate + H2O <=> 6-Phospho-D-gluconate (R02035, EC 3.1.1.31). Catalysed by 6-phosphogluconolactonase: 6pgl (110995091).
Step 3: 6-Phospho-D-gluconate => D-Ribulose 5-phosphate. 6-Phospho-D-gluconate + NADP+ <=> D-Ribulose 5-phosphate + CO2 + NADPH + H+ (R01528, EC 1.1.1.44). Catalysed by 6-phosphogluconate dehydrogenase: 110996324, 110999278. Alternatively: 6-Phospho-D-gluconate + NAD+ <=> D-Ribulose 5-phosphate + CO2 + NADH + H+ (R10221, EC 1.1.1.343). Catalysed by 6-phosphogluconate dehydrogenase: 110996324, 110999278.
Step 4: D-Ribulose 5-phosphate <=> D-Xylulose 5-phosphate (R01529, EC 5.1.3.1). Catalysed by ribulose-phosphate 3-epimerase: Rpe (110999474).
Step 5: From the product of step 3: D-Ribulose 5-phosphate <=> D-Ribose 5-phosphate. D-Ribose 5-phosphate <=> D-Ribulose 5-phosphate (R01056, EC 5.3.1.6). Catalysed by ribose 5-phosphate isomerase A: Rpi (110998525).
Step 6: D-Ribose 5-phosphate + D-Xylulose 5-phosphate <=> Sedoheptulose 7-phosphate + D-Glyceraldehyde 3-phosphate. Sedoheptulose 7-phosphate + D-Glyceraldehyde 3-phosphate <=> D-Ribose 5-phosphate + D-Xylulose 5-phosphate (R01641, EC 2.2.1.1). Catalysed by transketolase: 110995723.
Step 7: Sedoheptulose 7-phosphate + D-Glyceraldehyde 3-phosphate <=> D-Erythrose 4-phosphate + D-Fructose 6-phosphate (R08575, EC 2.2.1.2). Catalysed by transaldolase: Taldo (110992869).
Step 8: D-Erythrose 4-phosphate + D-Xylulose 5-phosphate <=> D-Fructose 6-phosphate + D-Glyceraldehyde 3-phosphate. D-Fructose 6-phosphate + D-Glyceraldehyde 3-phosphate <=> D-Erythrose 4-phosphate + D-Xylulose 5-phosphate (R01067, EC 2.2.1.1). Catalysed by transketolase: 110995723.
Step 9: D-Fructose 6-phosphate <=> alpha-D-Glucose 6-phosphate. alpha-D-Glucose 6-phosphate <=> D-Fructose 6-phosphate (R13199, EC 5.3.1.9). Catalysed by glucose-6-phosphate isomerase: Pgi (110996817).
Step 10: alpha-D-Glucose 6-phosphate <=> beta-D-Glucose 6-phosphate (R02739, EC 5.3.1.9). Catalysed by glucose-6-phosphate isomerase: Pgi.

[Glycolysis (Embden-Meyerhof pathway), glucose => pyruvate (module M00001, complete in this genome)]
Step 1: alpha-D-Glucose => alpha-D-Glucose 6-phosphate. ATP + alpha-D-Glucose <=> ADP + alpha-D-Glucose 6-phosphate (R01786, EC 2.7.1.1). Catalysed by hexokinase: 110991605, Hex-A (110993177). Alternatively: alpha-D-Glucose + ADP <=> alpha-D-Glucose 6-phosphate + AMP (R09085, EC 2.7.1.147). Catalysed by ADP-dependent glucokinase: 111001851.
Step 2: alpha-D-Glucose 6-phosphate <=> D-Fructose 6-phosphate. Reaction R13199 (Pgi), as in step 9 of module M00004.
Step 3: D-Fructose 6-phosphate => D-Fructose 1,6-bisphosphate. ATP + D-Fructose 6-phosphate <=> ADP + D-Fructose 1,6-bisphosphate (R00756, EC 2.7.1.11). Catalysed by 6-phosphofructokinase 1: Pfk (111004100).
Step 4: D-Fructose 1,6-bisphosphate <=> Glycerone phosphate + D-Glyceraldehyde 3-phosphate (R01068, EC 4.1.2.13). Catalysed by fructose-bisphosphate aldolase, class I: Ald1 (110993173), 111004324.
Step 5: Glycerone phosphate <=> D-Glyceraldehyde 3-phosphate. D-Glyceraldehyde 3-phosphate <=> Glycerone phosphate (R01015, EC 5.3.1.1). Catalysed by triosephosphate isomerase (TIM): Tpi (111000899).
Step 6: D-Glyceraldehyde 3-phosphate <=> 3-Phospho-D-glyceroyl phosphate. D-Glyceraldehyde 3-phosphate + Orthophosphate + NAD+ <=> 3-Phospho-D-glyceroyl phosphate + NADH + H+ (R01061, EC 1.2.1.12). Catalysed by glyceraldehyde 3-phosphate dehydrogenase (phosphorylating): 110997728.
Step 7: 3-Phospho-D-glyceroyl phosphate <=> 3-Phospho-D-glycerate. ATP + 3-Phospho-D-glycerate <=> ADP + 3-Phospho-D-glyceroyl phosphate (R01512, EC 2.7.2.3). Catalysed by phosphoglycerate kinase: Pgk (111004303).
Step 8: 3-Phospho-D-glycerate <=> 2-Phospho-D-glycerate. 2-Phospho-D-glycerate <=> 3-Phospho-D-glycerate (R01518, EC 5.4.2.11). Catalysed by 2,3-bisphosphoglycerate-dependent phosphoglycerate mutase: Pglym (111002074).
Step 9: 2-Phospho-D-glycerate <=> Phosphoenolpyruvate. 2-Phospho-D-glycerate <=> Phosphoenolpyruvate + H2O (R00658, EC 4.2.1.11). Catalysed by enolase 1/2/3: Eno (110995142), 110997366.
Step 10: Phosphoenolpyruvate => Pyruvate. ATP + Pyruvate <=> ADP + Phosphoenolpyruvate (R00200, EC 2.7.1.40). Catalysed by pyruvate kinase: 110995320, 110997285, 111004164, 111004174.

[Citrate cycle (TCA cycle, Krebs cycle) (module M00009, complete in this genome)]
Step 1: Acetyl-CoA + Oxaloacetate <=> Citrate. Citrate + CoA <=> Acetyl-CoA + H2O + Oxaloacetate (R00351, EC 2.3.3.1). Catalysed by citrate synthase: kdn (110997596).
Step 2: Citrate => Isocitrate. Citrate <=> cis-Aconitate + H2O (R01325, EC 4.2.1.3). Catalysed by aconitate hydratase: 110992565, mAcon1 (111000135). Then: Isocitrate <=> cis-Aconitate + H2O (R01900, EC 4.2.1.3). Catalysed by aconitate hydratase: 110992565, mAcon1. Alternatively: Citrate <=> Isocitrate (R01324, EC 4.2.1.3). Catalysed by aconitate hydratase: 110992565, mAcon1.
Step 3: Isocitrate => 2-Oxoglutarate. Isocitrate + NADP+ <=> Oxalosuccinate + NADPH + H+ (R01899, EC 1.1.1.42). Catalysed by isocitrate dehydrogenase: Idh (110994600), 111004011. Then: Oxalosuccinate <=> 2-Oxoglutarate + CO2 (R00268, EC 1.1.1.42). Catalysed by isocitrate dehydrogenase: Idh, 111004011. Alternatively: Isocitrate + NADP+ <=> 2-Oxoglutarate + CO2 + NADPH + H+ (R00267, EC 1.1.1.42). Catalysed by isocitrate dehydrogenase: Idh, 111004011. Alternatively: Isocitrate + NAD+ <=> 2-Oxoglutarate + CO2 + NADH + H+ (R00709, EC 1.1.1.41). Catalysed by isocitrate dehydrogenase (NAD+): Idh3g (110996836), Idh3b (110997241), Idh3a (111001006).
Step 4: 2-Oxoglutarate + Enzyme N6-(lipoyl)lysine => [Dihydrolipoyllysine-residue succinyltransferase] S-succinyldihydrolipoyllysine. 2-Oxoglutarate + Thiamin diphosphate <=> 3-Carboxy-1-hydroxypropyl-ThPP + CO2 (R00621, EC 1.2.4.2). Catalysed by 2-oxoglutarate dehydrogenase E1 component: Nc73EF (110998367), 111000197. Then: 3-Carboxy-1-hydroxypropyl-ThPP + Enzyme N6-(lipoyl)lysine <=> [Dihydrolipoyllysine-residue succinyltransferase] S-succinyldihydrolipoyllysine + Thiamin diphosphate (R03316, EC 1.2.4.2). Catalysed by 2-oxoglutarate dehydrogenase E1 component: Nc73EF, 111000197. Alternatively: 2-Oxoglutarate + Enzyme N6-(lipoyl)lysine <=> [Dihydrolipoyllysine-residue succinyltransferase] S-succinyldihydrolipoyllysine + CO2 (R01700, EC 1.2.4.2). Catalysed by 2-oxoglutarate dehydrogenase E1 component: Nc73EF, 111000197.
Step 5: [Dihydrolipoyllysine-residue succinyltransferase] S-succinyldihydrolipoyllysine => Succinyl-CoA + Enzyme N6-(dihydrolipoyl)lysine. Succinyl-CoA + Enzyme N6-(dihydrolipoyl)lysine <=> CoA + [Dihydrolipoyllysine-residue succinyltransferase] S-succinyldihydrolipoyllysine (R02570, EC 2.3.1.61). Catalysed by 2-oxoglutarate dehydrogenase E2 component (dihydrolipoamide succinyltransferase): 110992011, 111001780.
Step 6: Enzyme N6-(dihydrolipoyl)lysine => Enzyme N6-(lipoyl)lysine. Enzyme N6-(dihydrolipoyl)lysine + NAD+ <=> Enzyme N6-(lipoyl)lysine + NADH + H+ (R07618, EC 1.8.1.4). Catalysed by dihydrolipoyl dehydrogenase: DLDH (110996740).
Step 7: Succinyl-CoA <=> Succinate. GTP + Succinate + CoA <=> GDP + Orthophosphate + Succinyl-CoA (R00432, EC 6.2.1.4). Catalysed by succinyl-CoA synthetase alpha subunit: 110993025; succinyl-CoA synthetase beta subunit: ScsbetaG (110993744), ScsbetaA (110999427). Alternatively: ITP + Succinate + CoA <=> IDP + Orthophosphate + Succinyl-CoA (R00727, EC 6.2.1.4). Catalysed by succinyl-CoA synthetase alpha subunit: 110993025; succinyl-CoA synthetase beta subunit: ScsbetaG, ScsbetaA.
Step 8: Succinate <=> Fumarate. Quinone + Succinate <=> Hydroquinone + Fumarate (R02164, EC 1.3.5.1). Catalysed by succinate dehydrogenase (ubiquinone) flavoprotein subunit: SdhA (111000336), 111003328; succinate dehydrogenase (ubiquinone) iron-sulfur subunit: 110997185, 111003618; succinate dehydrogenase (ubiquinone) cytochrome b560 subunit: 111001945, 111003366; succinate dehydrogenase (ubiquinone) membrane anchor subunit: SdhD (111001408).
Step 9: Fumarate <=> (S)-Malate. (S)-Malate <=> Fumarate + H2O (R01082, EC 4.2.1.2). Catalysed by fumarate hydratase, class II: 110997539.
Step 10: (S)-Malate <=> Oxaloacetate. (S)-Malate + NAD+ <=> Oxaloacetate + NADH + H+ (R00342, EC 1.1.1.37). Catalysed by malate dehydrogenase: 110995305, Mdh1 (110996738); malate dehydrogenase: 110993992, 110994093, Mdh2 (110997062), 110998045, 110998556, 111001442.

[Malonate semialdehyde pathway, propanoyl-CoA => acetyl-CoA (module M00013, complete in this genome)]
Step 1: Propanoyl-CoA => Propenoyl-CoA. Electron-transferring flavoprotein + Propanoyl-CoA <=> Reduced electron-transferring flavoprotein + Propenoyl-CoA (R04432, EC 1.3.8.1). Catalysed by butyryl-CoA dehydrogenase: Arc42 (110991435). Alternatively: Propanoyl-CoA + Oxygen <=> Propenoyl-CoA + Hydrogen peroxide (R12356, EC 1.3.3.6). Catalysed by acyl-CoA oxidase: 110997393, Acox3 (110997399), 111000787, 111000825, 111000831, 111000832.
Step 2: Propenoyl-CoA => 3-Hydroxypropionyl-CoA. 3-Hydroxypropionyl-CoA <=> Propenoyl-CoA + H2O (R03045, EC 4.2.1.17). Catalysed by enoyl-CoA hydratase: Echs1 (110994734).
Step 3: 3-Hydroxypropionyl-CoA => 3-Hydroxypropanoate. 3-Hydroxypropanoate + CoA <=> 3-Hydroxypropionyl-CoA + H2O (R03158, EC 3.1.2.4). Catalysed by 3-hydroxyisobutyryl-CoA hydrolase: Hibch (111004073).
Step 4: 3-Hydroxypropanoate => 3-Oxopropanoate. 3-Hydroxypropanoate + NAD+ <=> 3-Oxopropanoate + NADH + H+ (R01608, EC 1.1.1.59). Catalysed by 3-hydroxyisobutyrate/3-hydroxypropionate dehydrogenase: hibadh (111001538).
Step 5: 3-Oxopropanoate => Acetyl-CoA. 3-Oxopropanoate + CoA + NAD+ <=> Acetyl-CoA + CO2 + NADH + H+ (R00705, EC 1.2.1.18, 1.2.1.27). Catalysed by malonate-semialdehyde dehydrogenase (acetylating) / methylmalonate-semialdehyde dehydrogenase: 110996931. Alternatively: 3-Oxopropanoate + CoA + NADP+ <=> Acetyl-CoA + CO2 + NADPH + H+ (R00706, EC 1.2.1.18). Catalysed by malonate-semialdehyde dehydrogenase (acetylating) / methylmalonate-semialdehyde dehydrogenase: 110996931.

[Glycine cleavage system (module M00621, complete in this genome)]
Step 1: Glycine + Lipoylprotein <=> [Protein]-S8-aminomethyldihydrolipoyllysine + CO2 (R03425, EC 1.4.4.2). Catalysed by glycine cleavage system P protein (glycine dehydrogenase): 111000411.
Step 2: [Protein]-S8-aminomethyldihydrolipoyllysine + Tetrahydrofolate <=> Dihydrolipoylprotein + 5,10-Methylenetetrahydrofolate + Ammonia (R04125, EC 2.1.2.10). Catalysed by glycine cleavage system T protein (aminomethyltransferase): 111004392.
Step 3: Dihydrolipoylprotein => Lipoylprotein. Dihydrolipoylprotein + NAD+ <=> Lipoylprotein + NADH + H+ (R03815, EC 1.8.1.4). Catalysed by dihydrolipoyl dehydrogenase: DLDH.
Step 4: From the substrate of step 2: Glycine + Tetrahydrofolate => Ammonia + 5,10-Methylenetetrahydrofolate. Glycine + Tetrahydrofolate + NAD+ <=> 5,10-Methylenetetrahydrofolate + Ammonia + CO2 + NADH + H+ (R01221, EC 1.4.1.27). Catalysed by glycine cleavage system P protein (glycine dehydrogenase): 111000411; dihydrolipoyl dehydrogenase: DLDH; glycine cleavage system T protein (aminomethyltransferase): 111004392; glycine cleavage system H protein: ppl (110995401), 110999972.

[Serine biosynthesis, glycerate-3P => serine (module M00020, complete in this genome)]
Step 1: 3-Phospho-D-glycerate => 3-Phosphonooxypyruvate. 3-Phospho-D-glycerate + NAD+ <=> 3-Phosphonooxypyruvate + NADH + H+ (R01513, EC 1.1.1.95). Catalysed by D-3-phosphoglycerate dehydrogenase / 2-oxoglutarate reductase: 110997374.
Step 2: 3-Phosphonooxypyruvate => O-Phospho-L-serine. O-Phospho-L-serine + 2-Oxoglutarate <=> 3-Phosphonooxypyruvate + L-Glutamate (R04173, EC 2.6.1.52). Catalysed by phosphoserine aminotransferase: Psat1 (111000595).
Step 3: O-Phospho-L-serine => L-Serine. O-Phospho-L-serine + H2O <=> L-Serine + Orthophosphate (R00582, EC 3.1.3.3). Catalysed by phosphoserine phosphatase: aay (110994534).

[Reductive pentose phosphate cycle (Calvin cycle) (module M00165, partly present)]
Step 1: CO2 + D-Ribulose 1,5-bisphosphate => 3-Phospho-D-glycerate. Reaction R00024. No gene is listed for this step.
Step 2: 3-Phospho-D-glycerate <=> 3-Phospho-D-glyceroyl phosphate. Reaction R01512 (Pgk), as in step 7 of module M00001.
Step 3: 3-Phospho-D-glyceroyl phosphate <=> D-Glyceraldehyde 3-phosphate. Reaction R01061 (110997728), as in step 6 of module M00001.
Step 4: D-Glyceraldehyde 3-phosphate <=> Glycerone phosphate. Reaction R01015 (Tpi), as in step 5 of module M00001.
Step 5: D-Glyceraldehyde 3-phosphate + Glycerone phosphate <=> D-Fructose 1,6-bisphosphate. Reaction R01068 (Ald1, 111004324), as in step 4 of module M00001.
Step 6: D-Fructose 1,6-bisphosphate => D-Fructose 6-phosphate. D-Fructose 1,6-bisphosphate + H2O <=> D-Fructose 6-phosphate + Orthophosphate (R00762, EC 3.1.3.11). Catalysed by fructose-1,6-bisphosphatase I: fbp (111003194).
Step 7: D-Fructose 6-phosphate + D-Glyceraldehyde 3-phosphate <=> D-Erythrose 4-phosphate + D-Xylulose 5-phosphate. Reaction R01067 (110995723), as in step 8 of module M00004.
Step 8: D-Erythrose 4-phosphate + Glycerone phosphate => Sedoheptulose 1,7-bisphosphate. Sedoheptulose 1,7-bisphosphate <=> Glycerone phosphate + D-Erythrose 4-phosphate (R01829, EC 4.1.2.13). Catalysed by fructose-bisphosphate aldolase, class I: Ald1, 111004324.
Step 9: From the product of step 7: D-Erythrose 4-phosphate + D-Fructose 6-phosphate <=> Sedoheptulose 7-phosphate + D-Glyceraldehyde 3-phosphate. Reaction R08575 (Taldo), as in step 7 of module M00004.
Step 10: From the product of step 8: Sedoheptulose 1,7-bisphosphate => Sedoheptulose 7-phosphate. Reaction R01845. No gene is listed for this step.
Step 11: Sedoheptulose 7-phosphate + D-Glyceraldehyde 3-phosphate <=> D-Ribose 5-phosphate + D-Xylulose 5-phosphate. Reaction R01641 (110995723), as in step 6 of module M00004.
Step 12: D-Ribose 5-phosphate <=> D-Ribulose 5-phosphate. Reaction R01056 (Rpi), as in step 5 of module M00004.
Step 13: From the product of step 11: D-Xylulose 5-phosphate <=> D-Ribulose 5-phosphate. Reaction R01529 (Rpe), as in step 4 of module M00004.
Step 14: D-Ribulose 5-phosphate => D-Ribulose 1,5-bisphosphate. Reaction R01523. No gene is listed for this step.

[Photorespiration (module M00532, partly present)]
Step 1: D-Ribulose 1,5-bisphosphate => 2-Phosphoglycolate + 3-Phospho-D-glycerate. Reaction R03140. No gene is listed for this step.
Step 2: 2-Phosphoglycolate => Glycolate. 2-Phosphoglycolate + H2O <=> Glycolate + Orthophosphate (R01334, EC 3.1.3.18). Catalysed by phosphoglycolate phosphatase: 110992198.
Step 3: Glycolate + Oxygen <=> Glyoxylate + Hydrogen peroxide (R00475, EC 1.1.3.15). Catalysed by (S)-2-hydroxy-acid oxidase: Hao (110996418).
Step 4: Hydrogen peroxide => Oxygen. 2 Hydrogen peroxide <=> Oxygen + 2 H2O (R00009, EC 1.11.1.6). Catalysed by catalase: 110993510, 110993514, 110993523, Cat (110995639).
Step 5: From the product of step 3: Glyoxylate + L-Glutamate => 2-Oxoglutarate + Glycine. Glycine + 2-Oxoglutarate <=> Glyoxylate + L-Glutamate (R00372, EC 2.6.1.44). Catalysed by alanine-glyoxylate transaminase / (R)-3-amino-2-methylpropionate-pyruvate transaminase: 111003467; alanine-glyoxylate transaminase / serine-glyoxylate transaminase / serine-pyruvate transaminase: Agxt (110992353).
Alternative to step 5: Glyoxylate => Glycine. L-Alanine + Glyoxylate <=> Pyruvate + Glycine (R00369, EC 2.6.1.44). Catalysed by alanine-glyoxylate transaminase / (R)-3-amino-2-methylpropionate-pyruvate transaminase: 111003467; alanine-glyoxylate transaminase / serine-glyoxylate transaminase / serine-pyruvate transaminase: Agxt.
Step 6: Glycine => L-Serine. 5,10-Methylenetetrahydrofolate + Glycine + H2O <=> Tetrahydrofolate + L-Serine (R00945, EC 2.1.2.1). Catalysed by glycine hydroxymethyltransferase: Shmt (111002823).
Step 7: L-Serine + Glyoxylate <=> Hydroxypyruvate + Glycine (R00588, EC 2.6.1.45). Catalysed by alanine-glyoxylate transaminase / serine-glyoxylate transaminase / serine-pyruvate transaminase: Agxt.
Step 8: Hydroxypyruvate => D-Glycerate. Reaction R01388 or R01392. No gene is listed for this step.
Step 9: D-Glycerate => 3-Phospho-D-glycerate. Reaction R01514. No gene is listed for this step.
Step 10: From the product of step 7: Glycine => Ammonia. Reaction R01221 (111000411, DLDH, 111004392, ppl, 110999972), as in step 4 of module M00621.

[Further reactions]
Crotonoyl-CoA <=> (S)-3-Hydroxybutanoyl-CoA. (S)-3-Hydroxybutanoyl-CoA <=> Crotonoyl-CoA + H2O (R03026, EC 4.2.1.17). Catalysed by enoyl-CoA hydratase: Echs1.
Acetoacetyl-CoA <=> Acetyl-CoA. 2 Acetyl-CoA <=> CoA + Acetoacetyl-CoA (R00238, EC 2.3.1.9). Catalysed by acetyl-CoA C-acetyltransferase: 110998281, Acat1 (110999309).
Pyruvate => Oxaloacetate. ATP + Pyruvate + HCO3- <=> ADP + Orthophosphate + Oxaloacetate (R00344, EC 6.4.1.1). Catalysed by pyruvate carboxylase: PCB (110992956).
D-Glycerate => 2-Phospho-D-glycerate. D-Glycerate + ATP <=> 2-Phospho-D-glycerate + ADP (R08572, EC 2.7.1.165). Catalysed by glycerate 2-kinase: 110998693.
Oxaloacetate <=> L-Aspartate. L-Aspartate + 2-Oxoglutarate <=> Oxaloacetate + L-Glutamate (R00355, EC 2.6.1.1). Catalysed by aspartate aminotransferase, cytoplasmic: Got1 (110992304); aspartate aminotransferase, mitochondrial: Got2 (110999975).
Pyruvate <=> L-Alanine. L-Alanine + 2-Oxoglutarate <=> Pyruvate + L-Glutamate (R00258, EC 2.6.1.2). Catalysed by alanine transaminase: 111003492.
Acetate => Acetyl-CoA. ATP + Acetate + CoA <=> AMP + Diphosphate + Acetyl-CoA (R00235, EC 6.2.1.1). Catalysed by acetyl-CoA synthetase: AcCoAS (110999958).
(S)-Malate <=> Pyruvate + CO2. (S)-Malate + NADP+ <=> Pyruvate + CO2 + NADPH + H+ (R00216, EC 1.1.1.40). Catalysed by malate dehydrogenase (oxaloacetate-decarboxylating)(NADP+): 110998543, 111001154, Men-b (111001171).
O-Acetyl-L-serine + Hydrogen sulfide => L-Cysteine. O-Acetyl-L-serine + Hydrogen sulfide <=> L-Cysteine + Acetate (R00897, EC 2.5.1.47). Catalysed by cysteine synthase: 110998030, 110998794, 111003052.
D-Ribose 5-phosphate <=> 5-Phospho-alpha-D-ribose 1-diphosphate. ATP + D-Ribose 5-phosphate <=> AMP + 5-Phospho-alpha-D-ribose 1-diphosphate (R01049, EC 2.7.6.1). Catalysed by ribose-phosphate pyrophosphokinase: Prps (111000898), 111003638.
2-Oxoglutarate <=> L-Glutamate. L-Glutamate + NADP+ + H2O <=> 2-Oxoglutarate + Ammonia + NADPH + H+ (R00248, EC 1.4.1.3). Catalysed by glutamate dehydrogenase (NAD(P)+): 110994159, Gdh (110995262).
Pyruvate => Acetyl-CoA. Pyruvate + CoA + NAD+ <=> Acetyl-CoA + CO2 + NADH + H+ (R00209, EC 1.2.1.104). Catalysed by pyruvate dehydrogenase E1 component subunit alpha: L(b002) (110997003); pyruvate dehydrogenase E1 component subunit beta: Pdhb (110994164); dihydrolipoyl dehydrogenase: DLDH; pyruvate dehydrogenase E2 component (dihydrolipoyllysine-residue acetyltransferase): muc (110998178).
Butanoyl-CoA => Crotonoyl-CoA. Butanoyl-CoA + FAD <=> FADH2 + Crotonoyl-CoA (R01175, EC 1.3.3.6, 1.3.8.1). Catalysed by acyl-CoA oxidase: 110997393, Acox3, 111000787, 111000825, 111000831, 111000832; butyryl-CoA dehydrogenase: Arc42.
2-Oxoglutarate => Succinyl-CoA. 2-Oxoglutarate + CoA + NAD+ <=> Succinyl-CoA + CO2 + NADH + H+ (R08549, EC 1.2.1.105). Catalysed by 2-oxoglutarate dehydrogenase E1 component: Nc73EF, 111000197; dihydrolipoyl dehydrogenase: DLDH; 2-oxoglutarate dehydrogenase E2 component (dihydrolipoamide succinyltransferase): 110992011, 111001780.
alpha-D-Glucose 6-phosphate <=> beta-D-Fructose 6-phosphate (R02740, EC 5.3.1.9). Catalysed by glucose-6-phosphate isomerase: Pgi.
L-Serine => Ammonia + Pyruvate. L-Serine <=> Pyruvate + Ammonia (R00220, EC 4.3.1.19). Catalysed by threonine dehydratase: 110994277, 110994286, 110994290, 110994296, 110994304.
Formaldehyde => Formate. S-Formylglutathione + H2O <=> Formate + Glutathione (R00527, EC 3.1.2.12). Catalysed by S-formylglutathione hydrolase: 111001712.
Formaldehyde => Formate. S-(Hydroxymethyl)glutathione + NAD+ <=> S-Formylglutathione + NADH + H+ (R06983, EC 1.1.1.284). Catalysed by S-(hydroxymethyl)glutathione dehydrogenase / alcohol dehydrogenase: Fdh (111003443).
D-Glucono-1,5-lactone => D-Gluconic acid. D-Glucono-1,5-lactone + H2O <=> D-Gluconic acid (R01519, EC 3.1.1.17). Catalysed by gluconolactonase: 110997318, 110997342, 123689749.

[Modules complete in this genome]
Serine biosynthesis, glycerate-3P => serine (M00020)
Citrate cycle, first carbon oxidation, oxaloacetate => 2-oxoglutarate (M00010)
Citrate cycle, second carbon oxidation, 2-oxoglutarate => oxaloacetate (M00011)
Glycolysis, core module involving three-carbon compounds (M00002)
Pentose phosphate pathway (Pentose phosphate cycle) (M00004)
PRPP biosynthesis, ribose-5P => PRPP (M00005)
Pentose phosphate pathway, oxidative phase, glucose-6P => ribulose-5P (M00006)
Glycolysis (Embden-Meyerhof pathway), glucose => pyruvate (M00001)
Pentose phosphate pathway, non-oxidative phase, fructose-6P => ribose-5P (M00007)
Citrate cycle (TCA cycle, Krebs cycle) (M00009)
Malonate semialdehyde pathway, propanoyl-CoA => acetyl-CoA (M00013)
Glycine cleavage system (M00621)
Pyruvate oxidation, pyruvate => acetyl-CoA (M00307)
